# Cardiolipin Biosynthesis CL(20:3(11Z,14Z,17Z)/20:4(5Z,8Z,11Z,14Z)/16:1(9Z)/14:0) (SMP0250325)

Organism: Homo sapiens
Category: Metabolite Pathway / Metabolic

## Description
Cardiolipin (CL) is an important component of the inner mitochondrial membrane where it constitutes about 20% of the total lipid composition. It is essential for the optimal function of numerous enzymes that are involved in mitochondrial energy metabolism (Wikipedia). Cardiolipin biosynthesis occurs mainly in the mitochondria, but there also exists an alternative synthesis route for CDP-diacylglycerol that takes place in the endoplasmic reticulum. This second route may supplement this pathway. All membrane-localized enzymes are coloured dark green in the image. First, dihydroxyacetone phosphate (or glycerone phosphate) from glycolysis is used by the cytosolic enzyme glycerol-3-phosphate dehydrogenase [NAD(+)] to synthesize sn-glycerol 3-phosphate. Second, the mitochondrial outer membrane enzyme glycerol-3-phosphate acyltransferase esterifies an acyl-group to the sn-1 position of sn-glycerol 3-phosphate to form 1-acyl-sn-glycerol 3-phosphate (lysophosphatidic acid or LPA). Third, the enzyme 1-acyl-sn-glycerol-3-phosphate acyltransferase converts LPA into phosphatidic acid (PA or 1,2-diacyl-sn-glycerol 3-phosphate) by esterifying an acyl-group to the sn-2 position of the glycerol backbone. PA is then transferred to the inner mitochondrial membrane to continue cardiolipin synthesis. Fourth, magnesium-dependent phosphatidate cytidylyltransferase catalyzes the conversion of PA into CDP-diacylglycerol. Fifth, CDP-diacylglycerol--glycerol-3-phosphate 3-phosphatidyltransferase synthesizes phosphatidylglycerophosphate (PGP). Sixth, phosphatidylglycerophosphatase and protein-tyrosine phosphatase dephosphorylates PGP to form phosphatidylglycerol (PG). Last, cardiolipin synthase catalyzes the synthesis of cardiolipin by transferring a phosphatidyl group from a second CDP-diacylglycerol to PG. It requires a divalent metal cation cofactor.

## Reactions among these elements
1. Dihydroxyacetone phosphate + NADH => Glycerol 3-phosphate + NAD; enzyme: Glycerol-3-phosphate dehydrogenase [NAD(+)], cytoplasmic (GPD1)

## Proteins
Glycerol-3-phosphate dehydrogenase [NAD(+)], cytoplasmic (GPD1, P21695); 1-Acyl-sn-glycerol-3-phosphate acyltransferase epsilon (AGPAT5, Q9NUQ2); Phosphatidate cytidylyltransferase 2 (CDS2, O95674); CDP-diacylglycerol--glycerol-3-phosphate 3-phosphatidyltransferase, mitochondrial (PGS1, Q32NB8); Phosphatidylglycerophosphatase and protein-tyrosine phosphatase 1 (PTPMT1, Q8WUK0); Cardiolipin synthase (CRLS1, Q9UJA2); Glycerol-3-phosphate acyltransferase

## Genes in the diagram
GPAM

## Metabolites
Arachidonyl-CoA; CDP-DG(16:1(9Z)/14:0); Coenzyme A; Cytidine monophosphate; Cytidine triphosphate; Dihydroxyacetone phosphate; Eicosatrienoyl-CoA; Glycerol 3-phosphate; Hydrogen Ion; NAD; NADH; PG(16:0/16:0); Phosphate; Pyrophosphate; Water

## References
PMID 16678169, PMID 21173190, PMID 22409430, PMID 18238778, PMID 24549054, PMID 7772607, PMID 14702039, PMID 17974005